One subsystem of 38289.55 (emmamglass/Bacterial_Pathogens_GENRE_Database), a genome-scale metabolic model of Corynebacterium jeikeium: 14 reactions and 15 genes.
The model file names no subsystems; reactions are grouped by the subsystem or pathway that their identifiers have in BiGG, VMH, KEGG or MetaCyc, so a group may be only a fragment of its pathway.
The model names genes by KEGG entries, such as salx:SALLE_v1c03860. These are probably homologs, not this organism's own genes.

reaction | equation | compartment | EC | gene rule | PMID
Phosphoglucomutase | Ribose 1-phosphate <-> alpha-D-Ribose 5-phosphate | cytosol | 5.4.2.2, 5.4.2.7 | salx:SALLE_v1c03860 or coa:DR71_1637 | -
Transketolase | D-Xylulose5-phosphate + alpha-D-Ribose 5-phosphate <-> Sedoheptulose7-phosphate + Glyceraldehyde3-phosphate | cytosol | 2.2.1.1 | coa:DR71_5 | -
D-Fructose 6-phosphate:D-glyceraldehyde-3-phosphate glycolaldehyde transferase | D-Xylulose5-phosphate + D-Erythrose4-phosphate <-> Glyceraldehyde3-phosphate + 6-O-phosphonato-beta-D-fructofuranose | cytosol | 2.2.1.1 | coa:DR71_5 | -
Transaldolase | Glyceraldehyde3-phosphate + Sedoheptulose7-phosphate <-> D-fructose-6-phosphate + D-Erythrose4-phosphate | cytosol | 2.2.1.2 | coa:DR71_4 | -
2-Deoxy-D-Ribose-5-Phosphate Acetaldehyde-Lyase (D-Glyceraldehyde-3-Phosphate-Forming) | deoxyribose-5-phosphate <-> Acetaldehyde + Glyceraldehyde3-phosphate | cytosol | 4.1.2.4 | coa:DR71_1162 | -
Ribokinase | ATP + D-Ribose <-> ADP + H+ + ribose-5-phosphate | cytosol | 2.7.1.15 | coa:DR71_644 or coa:DR71_387 or sera:Ser39006_001455 | -
5-phosphoribose isomerase | ribose-5-phosphate <-> D-Ribulose5-phosphate | cytosol | 5.3.1.6 | coa:DR71_1701 | -
Phosphogluconate Dehydrogenase (Decarboxylating) | NADP + 6-Phospho-D-gluconate <-> NADPH + CO2 + D-Ribulose5-phosphate | cytosol | 1.1.1.351, 1.1.1.44 | coa:DR71_99 | -
Erythrose-4-Phosphate Epimerase | D-Ribulose5-phosphate <-> D-Xylulose5-phosphate | cytosol | 5.1.3.1 | coa:DR71_2181 | -
5-phosphoribose pyrophosphorylase | ATP + ribose-5-phosphate <-> AMP + H+ + PRPP | cytosol | 2.7.6.1 | coa:DR71_526 | -
Deoxyribokinase | deoxyribose-5-phosphate + ADP + H+ <-> Thyminose + ATP | cytosol | 2.7.1.15 | coa:DR71_644 or coa:DR71_387 or sera:Ser39006_001455 | -
6-phosphoglucose dehydrogenase | NADP + beta-D-Glucose 6-phosphate <-> 6-phospho-D-glucono-1-5-lactone + NADPH + H+ | cytosol | 1.1.1.49 | coa:DR71_2198 | -
6-Phosphogluconolactonase | H2O + 6-phospho-D-glucono-1-5-lactone <-> H+ + 6-Phospho-D-gluconate | cytosol | 3.1.1.31 | coa:DR71_2196 | -
ATP:(R)-glycerate 2-phosphotransferase | Glycerate + ATP <-> ADP + H+ + 2-Phospho-D-glycerate | cytosol | 2.7.1.-, 2.7.1.165, 2.7.1.31 | caer:CSV91_07250 | -

Subsystem: Pentose phosphate pathway